Organism: Bacteroides coprophilus DSM 18228 = JCM 13818
Category: Metabolite Pathway / Metabolic
Propagated by homology from SMP0000905

Description
The synthesis of amino sugars and nucleotide sugars starts with the phosphorylation of N-Acetylmuramic acid (MurNac) through its transport from the periplasmic space to the cytoplasm. Once in the cytoplasm, MurNac and water undergo a reversible reaction through a N-acetylmuramic acid 6-phosphate etherase, producing a D-lactic acid and N-Acetyl-D-Glucosamine 6-phosphate. This latter compound can also be introduced into the cytoplasm through a phosphorylating PTS permase in the inner membrane that allows for the transport of N-Acetyl-D-glucosamine from the periplasmic space. N-Acetyl-D-Glucosamine 6-phosphate can also be obtained from chitin dependent reactions. Chitin is hydrated through a bifunctional chitinase to produce chitobiose. This in turn gets hydrated by a beta-hexosaminidase to produce N-acetyl-D-glucosamine. The latter undergoes an atp dependent phosphorylation leading to the production of N-Acetyl-D-Glucosamine 6-phosphate. N-Acetyl-D-Glucosamine 6-phosphate is then be deacetylated in order to produce Glucosamine 6-phosphate through a N-acetylglucosamine-6-phosphate deacetylase. This compound can either be isomerized or deaminated into Beta-D-fructofuranose 6-phosphate through a glucosamine-fructose-6-phosphate aminotransferase and a glucosamine-6-phosphate deaminase respectively. Glucosamine 6-phosphate undergoes a reversible reaction to glucosamine 1 phosphate through a phosphoglucosamine mutase. This compound is then acetylated through a bifunctional protein glmU to produce a N-Acetyl glucosamine 1-phosphate. N-Acetyl glucosamine 1-phosphate enters the nucleotide sugar synthesis by reacting with UTP and hydrogen ion through a bifunctional protein glmU releasing pyrophosphate and a Uridine diphosphate-N-acetylglucosamine.This compound can either be isomerized into a UDP-N-acetyl-D-mannosamine or undergo a reaction with phosphoenolpyruvic acid through UDP-N-acetylglucosamine 1-carboxyvinyltransferase releasing a phosphate and a UDP-N-Acetyl-alpha-D-glucosamine-enolpyruvate. UDP-N-acetyl-D-mannosamine undergoes a NAD dependent dehydrogenation through a UDP-N-acetyl-D-mannosamine dehydrogenase, releasing NADH, a hydrogen ion and a UDP-N-Acetyl-alpha-D-mannosaminuronate, This compound is then used in the production of enterobacterial common antigens. UDP-N-Acetyl-alpha-D-glucosamine-enolpyruvate is reduced through a NADPH dependent UDP-N-acetylenolpyruvoylglucosamine reductase, releasing a NADP and a UDP-N-acetyl-alpha-D-muramate. The latter is also involved in the D-glutamine and D-glutamate metabolism.

Pathway: Amino Sugar and Nucleotide Sugar Metabolism I (SMP0428841)